One subsystem of modelKMX_Hemoglobin (edkerk/pcSecYeastSpecies), a genome-scale metabolic model of an organism or community that the file does not name: 21465 reactions and 269 genes (part 23 of 97).
The model file names no subsystems; reactions are grouped by the subsystem or pathway that their identifiers have in BiGG, VMH, KEGG or MetaCyc, so a group may be only a fragment of its pathway.

3527. KLMA_50049_COPII_common_ERGLA_Sec12p_Sar1p_Sec23p_Sec24p_Erv29p COPII formation
   KLMA_50049_COP_coated [endoplasmic reticulum] => KLMA 50049 COP coated [cytoplasm]

3528. KLMA_50049_COPII_common_ERGLA_Ypt1p_Uso1p_bug1p_Bet3p_Bet5p_Trs20p_Trs23p_Trs31p_Trs33p COPII fusion
   H2O [cytoplasm] + GTP [cytoplasm] + KLMA 50049 COP coated [cytoplasm] => H+ [cytoplasm] + phosphate [cytoplasm] + GDP [cytoplasm] + KLMA_50049[Golgi] [Golgi]

3529. KLMA 50065 ERAD misfold sec Kar2p complex
   10 H2O[endoplasmic reticulum] + 10 ATP [endoplasmic reticulum] + KLMA_50065 [endoplasmic reticulum] => 10 H+[endoplasmic reticulum] + 10 phosphate [endoplasmic reticulum] + 10 ADP [endoplasmic reticulum] + KLMA_50065_misf [endoplasmic reticulum]

3530. KLMA 50065 cycle accumulation sec acc kar2p complex
   100 H2O[endoplasmic reticulum] + 100 ATP [endoplasmic reticulum] + KLMA_50065_misf2 [endoplasmic reticulum] => 100 H+[endoplasmic reticulum] + 100 phosphate [endoplasmic reticulum] + 100 ADP [endoplasmic reticulum] + KLMA_50065_misfolding_acc [endoplasmic reticulum]

3531. KLMA_50065_COPII_TransM_ERGL1B_sec_Sec12p_Sar1p_Sec23p_Sec24p_Bet1p_Bos1p_complex Pre budding complex forming for soluble proteins
   H2O[endoplasmic reticulum] + GTP [endoplasmic reticulum] + KLMA_50065 [endoplasmic reticulum] => H+[endoplasmic reticulum] + GDP [endoplasmic reticulum] + phosphate [endoplasmic reticulum] + KLMA_50065_COP_coated [endoplasmic reticulum]

3532. KLMA_50065_COPII_common_ERGLA_Sec12p_Sar1p_Sec23p_Sec24p_Erv29p COPII formation
   KLMA_50065_COP_coated [endoplasmic reticulum] => KLMA 50065 COP coated [cytoplasm]

3533. KLMA_50065_COPII_common_ERGLA_Ypt1p_Uso1p_bug1p_Bet3p_Bet5p_Trs20p_Trs23p_Trs31p_Trs33p COPII fusion
   H2O [cytoplasm] + GTP [cytoplasm] + KLMA 50065 COP coated [cytoplasm] => H+ [cytoplasm] + phosphate [cytoplasm] + GDP [cytoplasm] + KLMA_50065[Golgi] [Golgi]

3534. KLMA_50071_ERNG_FLI_NG_Cwh41p_complex ER Glycan trimming I
   3 H2O[endoplasmic reticulum] + KLMA_50071_G3M9 [endoplasmic reticulum] => 3 D-glucose[endoplasmic reticulum] + KLMA_50071_G2M9 [endoplasmic reticulum]

3535. KLMA_50071_ERNG_FLII_NG_Rot2p_complex ER Glycan trimming II
   3 H2O[endoplasmic reticulum] + KLMA_50071_G2M9 [endoplasmic reticulum] => 3 D-glucose[endoplasmic reticulum] + KLMA_50071_G1M9 [endoplasmic reticulum]

3536. KLMA_50071_ERNG_FLIII_NG_Rot2p_complex ER Glycan trimming III
   3 H2O[endoplasmic reticulum] + KLMA_50071_G1M9 [endoplasmic reticulum] => 3 D-glucose[endoplasmic reticulum] + KLMA_50071_M9 [endoplasmic reticulum]

3537. KLMA_50071_ERNG_FLIV_NG_Mns1p_complex ER demanosylation I
   3 H2O[endoplasmic reticulum] + KLMA_50071_M9 [endoplasmic reticulum] => 3 D-mannose [endoplasmic reticulum] + KLMA_50071_M8 [endoplasmic reticulum]

3538. KLMA_50071_M8_COPII_TransM_ERGL1B_sec_Sec12p_Sar1p_Sec23p_Sec24p_Bet1p_Bos1p_complex Pre budding complex forming for soluble proteins
   H2O[endoplasmic reticulum] + GTP [endoplasmic reticulum] + KLMA_50071_M8 [endoplasmic reticulum] => H+[endoplasmic reticulum] + GDP [endoplasmic reticulum] + phosphate [endoplasmic reticulum] + KLMA_50071_M8_COP_coated [endoplasmic reticulum]

3539. KLMA_50071_M8_COPII_common_ERGLA_Sec12p_Sar1p_Sec23p_Sec24p_Erv29p COPII formation
   KLMA_50071_M8_COP_coated [endoplasmic reticulum] => KLMA 50071 M8 COP coated [cytoplasm]

3540. KLMA_50071_M8_COPII_common_ERGLA_Ypt1p_Uso1p_bug1p_Bet3p_Bet5p_Trs20p_Trs23p_Trs31p_Trs33p COPII fusion
   H2O [cytoplasm] + GTP [cytoplasm] + KLMA 50071 M8 COP coated [cytoplasm] => H+ [cytoplasm] + phosphate [cytoplasm] + GDP [cytoplasm] + KLMA 50071 M8[Golgi] [Golgi]

3541. KLMA 50071 M9 ERAD misfold sec Kar2p complex
   20 H2O[endoplasmic reticulum] + 20 ATP [endoplasmic reticulum] + KLMA_50071_M9 [endoplasmic reticulum] => 20 H+[endoplasmic reticulum] + 20 phosphate [endoplasmic reticulum] + 20 ADP [endoplasmic reticulum] + KLMA_50071_M9_misf [endoplasmic reticulum]

3542. KLMA_50071_M9_ER demanosylation_s_ERAD3A_sec_Mns1p_complex
   3 H2O[endoplasmic reticulum] + KLMA_50071_M9_misf_G1 [endoplasmic reticulum] => 3 D-mannose [endoplasmic reticulum] + KLMA_50071_M9_misf_G2 [endoplasmic reticulum]

3543. KLMA_50071_M9_ERNG_FL_NG_Htm1p_Pdi1P complex ER demanosylation
   3 H2O[endoplasmic reticulum] + KLMA_50071_M9_misf_G2 [endoplasmic reticulum] => 3 D-mannose [endoplasmic reticulum] + KLMA_50071_M9_misf_G3 [endoplasmic reticulum]

3544. KLMA 50071 M9 cycle accumulation sec acc kar2p complex
   200 H2O[endoplasmic reticulum] + 200 ATP [endoplasmic reticulum] + KLMA_50071_M9_misf2 [endoplasmic reticulum] => 200 H+[endoplasmic reticulum] + 200 phosphate [endoplasmic reticulum] + 200 ADP [endoplasmic reticulum] + KLMA_50071_M9_misfolding_acc [endoplasmic reticulum]

3545. KLMA 50073 ERAD misfold sec Kar2p complex
   8 H2O[endoplasmic reticulum] + 8 ATP [endoplasmic reticulum] + KLMA_50073 [endoplasmic reticulum] => 8 H+[endoplasmic reticulum] + 8 phosphate [endoplasmic reticulum] + 8 ADP [endoplasmic reticulum] + KLMA_50073_misf [endoplasmic reticulum]

3546. KLMA 50073 cycle accumulation sec acc kar2p complex
   80 H2O[endoplasmic reticulum] + 80 ATP [endoplasmic reticulum] + KLMA_50073_misf2 [endoplasmic reticulum] => 80 H+[endoplasmic reticulum] + 80 phosphate [endoplasmic reticulum] + 80 ADP [endoplasmic reticulum] + KLMA_50073_misfolding_acc [endoplasmic reticulum]

3547. KLMA_50073_COPII_TransM_ERGL1B_sec_Sec12p_Sar1p_Sec23p_Sec24p_Bet1p_Bos1p_complex Pre budding complex forming for soluble proteins
   H2O[endoplasmic reticulum] + GTP [endoplasmic reticulum] + KLMA_50073 [endoplasmic reticulum] => H+[endoplasmic reticulum] + GDP [endoplasmic reticulum] + phosphate [endoplasmic reticulum] + KLMA_50073_COP_coated [endoplasmic reticulum]

3548. KLMA_50073_COPII_common_ERGLA_Sec12p_Sar1p_Sec23p_Sec24p_Erv29p COPII formation
   KLMA_50073_COP_coated [endoplasmic reticulum] => KLMA 50073 COP coated [cytoplasm]

3549. KLMA_50073_COPII_common_ERGLA_Ypt1p_Uso1p_bug1p_Bet3p_Bet5p_Trs20p_Trs23p_Trs31p_Trs33p COPII fusion
   H2O [cytoplasm] + GTP [cytoplasm] + KLMA 50073 COP coated [cytoplasm] => H+ [cytoplasm] + phosphate [cytoplasm] + GDP [cytoplasm] + KLMA_50073[Golgi] [Golgi]

3550. KLMA 50087 ERAD misfold sec Kar2p complex
   12 H2O[endoplasmic reticulum] + 12 ATP [endoplasmic reticulum] + KLMA_50087 [endoplasmic reticulum] => 12 H+[endoplasmic reticulum] + 12 phosphate [endoplasmic reticulum] + 12 ADP [endoplasmic reticulum] + KLMA_50087_misf [endoplasmic reticulum]

3551. KLMA 50087 cycle accumulation sec acc kar2p complex
   120 H2O[endoplasmic reticulum] + 120 ATP [endoplasmic reticulum] + KLMA_50087_misf2 [endoplasmic reticulum] => 120 H+[endoplasmic reticulum] + 120 phosphate [endoplasmic reticulum] + 120 ADP [endoplasmic reticulum] + KLMA_50087_misfolding_acc [endoplasmic reticulum]

3552. KLMA_50087_COPII_TransM_ERGL1B_sec_Sec12p_Sar1p_Sec23p_Sec24p_Bet1p_Bos1p_complex Pre budding complex forming for soluble proteins
   H2O[endoplasmic reticulum] + GTP [endoplasmic reticulum] + KLMA_50087 [endoplasmic reticulum] => H+[endoplasmic reticulum] + GDP [endoplasmic reticulum] + phosphate [endoplasmic reticulum] + KLMA_50087_COP_coated [endoplasmic reticulum]

3553. KLMA_50087_COPII_common_ERGLA_Sec12p_Sar1p_Sec23p_Sec24p_Erv29p COPII formation
   KLMA_50087_COP_coated [endoplasmic reticulum] => KLMA 50087 COP coated [cytoplasm]

3554. KLMA_50087_COPII_common_ERGLA_Ypt1p_Uso1p_bug1p_Bet3p_Bet5p_Trs20p_Trs23p_Trs31p_Trs33p COPII fusion
   H2O [cytoplasm] + GTP [cytoplasm] + KLMA 50087 COP coated [cytoplasm] => H+ [cytoplasm] + phosphate [cytoplasm] + GDP [cytoplasm] + KLMA_50087[Golgi] [Golgi]

3555. KLMA 50112 ERAD misfold sec Kar2p complex
   3 H2O[endoplasmic reticulum] + 3 ATP [endoplasmic reticulum] + KLMA_50112 [endoplasmic reticulum] => 3 H+[endoplasmic reticulum] + 3 phosphate [endoplasmic reticulum] + 3 ADP [endoplasmic reticulum] + KLMA_50112_misf [endoplasmic reticulum]

3556. KLMA 50112 cycle accumulation sec acc kar2p complex
   30 H2O[endoplasmic reticulum] + 30 ATP [endoplasmic reticulum] + KLMA_50112_misf2 [endoplasmic reticulum] => 30 H+[endoplasmic reticulum] + 30 phosphate [endoplasmic reticulum] + 30 ADP [endoplasmic reticulum] + KLMA_50112_misfolding_acc [endoplasmic reticulum]

3557. KLMA_50112_COPII_TransM_ERGL1B_sec_Sec12p_Sar1p_Sec23p_Sec24p_Bet1p_Bos1p_complex Pre budding complex forming for soluble proteins
   H2O[endoplasmic reticulum] + GTP [endoplasmic reticulum] + KLMA_50112 [endoplasmic reticulum] => H+[endoplasmic reticulum] + GDP [endoplasmic reticulum] + phosphate [endoplasmic reticulum] + KLMA_50112_COP_coated [endoplasmic reticulum]

3558. KLMA_50112_COPII_common_ERGLA_Sec12p_Sar1p_Sec23p_Sec24p_Erv29p COPII formation
   KLMA_50112_COP_coated [endoplasmic reticulum] => KLMA 50112 COP coated [cytoplasm]

3559. KLMA_50112_COPII_common_ERGLA_Ypt1p_Uso1p_bug1p_Bet3p_Bet5p_Trs20p_Trs23p_Trs31p_Trs33p COPII fusion
   H2O [cytoplasm] + GTP [cytoplasm] + KLMA 50112 COP coated [cytoplasm] => H+ [cytoplasm] + phosphate [cytoplasm] + GDP [cytoplasm] + KLMA_50112[Golgi] [Golgi]

3560. KLMA 50118 ERAD misfold sec Kar2p complex
   33 H2O[endoplasmic reticulum] + 33 ATP [endoplasmic reticulum] + KLMA_50118 [endoplasmic reticulum] => 33 H+[endoplasmic reticulum] + 33 phosphate [endoplasmic reticulum] + 33 ADP [endoplasmic reticulum] + KLMA_50118_misf [endoplasmic reticulum]

3561. KLMA 50118 cycle accumulation sec acc kar2p complex
   330 H2O[endoplasmic reticulum] + 330 ATP [endoplasmic reticulum] + KLMA_50118_misf2 [endoplasmic reticulum] => 330 H+[endoplasmic reticulum] + 330 phosphate [endoplasmic reticulum] + 330 ADP [endoplasmic reticulum] + KLMA_50118_misfolding_acc [endoplasmic reticulum]

3562. KLMA_50118_COPII_TransM_ERGL1B_sec_Sec12p_Sar1p_Sec23p_Sec24p_Bet1p_Bos1p_complex Pre budding complex forming for soluble proteins
   H2O[endoplasmic reticulum] + GTP [endoplasmic reticulum] + KLMA_50118 [endoplasmic reticulum] => H+[endoplasmic reticulum] + GDP [endoplasmic reticulum] + phosphate [endoplasmic reticulum] + KLMA_50118_COP_coated [endoplasmic reticulum]

3563. KLMA_50118_COPII_common_ERGLA_Sec12p_Sar1p_Sec23p_Sec24p_Erv29p COPII formation
   KLMA_50118_COP_coated [endoplasmic reticulum] => KLMA 50118 COP coated [cytoplasm]

3564. KLMA_50118_COPII_common_ERGLA_Ypt1p_Uso1p_bug1p_Bet3p_Bet5p_Trs20p_Trs23p_Trs31p_Trs33p COPII fusion
   H2O [cytoplasm] + GTP [cytoplasm] + KLMA 50118 COP coated [cytoplasm] => H+ [cytoplasm] + phosphate [cytoplasm] + GDP [cytoplasm] + KLMA_50118[Golgi] [Golgi]

3565. KLMA_50121_OG_M1_ERNG_FLI_NG_Cwh41p_complex ER Glycan trimming I
   2 H2O[endoplasmic reticulum] + KLMA_50121_OG_M1_G3M9 [endoplasmic reticulum] => 2 D-glucose[endoplasmic reticulum] + KLMA_50121_OG_M1_G2M9 [endoplasmic reticulum]

3566. KLMA_50121_OG_M1_ERNG_FLII_NG_Rot2p_complex ER Glycan trimming II
   2 H2O[endoplasmic reticulum] + KLMA_50121_OG_M1_G2M9 [endoplasmic reticulum] => 2 D-glucose[endoplasmic reticulum] + KLMA_50121_OG_M1_G1M9 [endoplasmic reticulum]

3567. KLMA_50121_OG_M1_ERNG_FLIII_NG_Rot2p_complex ER Glycan trimming III
   2 H2O[endoplasmic reticulum] + KLMA_50121_OG_M1_G1M9 [endoplasmic reticulum] => 2 D-glucose[endoplasmic reticulum] + KLMA_50121_OG_M1_M9 [endoplasmic reticulum]

3568. KLMA_50121_OG_M1_ERNG_FLIV_NG_Mns1p_complex ER demanosylation I
   2 H2O[endoplasmic reticulum] + KLMA_50121_OG_M1_M9 [endoplasmic reticulum] => 2 D-mannose [endoplasmic reticulum] + KLMA_50121_OG_M1_M8 [endoplasmic reticulum]

3569. KLMA_50121_OG_M1_M8_COPII_TransM_ERGL1B_sec_Sec12p_Sar1p_Sec23p_Sec24p_Bet1p_Bos1p_complex Pre budding complex forming for soluble proteins
   H2O[endoplasmic reticulum] + GTP [endoplasmic reticulum] + KLMA_50121_OG_M1_M8 [endoplasmic reticulum] => H+[endoplasmic reticulum] + GDP [endoplasmic reticulum] + phosphate [endoplasmic reticulum] + KLMA_50121_OG_M1_M8_COP_coated [endoplasmic reticulum]

3570. KLMA_50121_OG_M1_M8_COPII_common_ERGLA_Sec12p_Sar1p_Sec23p_Sec24p_Erv29p COPII formation
   KLMA_50121_OG_M1_M8_COP_coated [endoplasmic reticulum] => KLMA 50121 OG M1 M8 COP coated [cytoplasm]

3571. KLMA_50121_OG_M1_M8_COPII_common_ERGLA_Ypt1p_Uso1p_bug1p_Bet3p_Bet5p_Trs20p_Trs23p_Trs31p_Trs33p COPII fusion
   H2O [cytoplasm] + GTP [cytoplasm] + KLMA 50121 OG M1 M8 COP coated [cytoplasm] => H+ [cytoplasm] + phosphate [cytoplasm] + GDP [cytoplasm] + KLMA 50121 OG M1 M8[Golgi] [Golgi]

3572. KLMA 50121 OG M1 M9 ERAD misfold sec Kar2p complex
   13 H2O[endoplasmic reticulum] + 13 ATP [endoplasmic reticulum] + KLMA_50121_OG_M1_M9 [endoplasmic reticulum] => 13 H+[endoplasmic reticulum] + 13 phosphate [endoplasmic reticulum] + 13 ADP [endoplasmic reticulum] + KLMA_50121_OG_M1_M9_misf [endoplasmic reticulum]

3573. KLMA_50121_OG_M1_M9_ER demanosylation_s_ERAD3A_sec_Mns1p_complex
   2 H2O[endoplasmic reticulum] + KLMA_50121_OG_M1_M9_misf_G1 [endoplasmic reticulum] => 2 D-mannose [endoplasmic reticulum] + KLMA_50121_OG_M1_M9_misf_G2 [endoplasmic reticulum]

3574. KLMA_50121_OG_M1_M9_ERNG_FL_NG_Htm1p_Pdi1P complex ER demanosylation
   2 H2O[endoplasmic reticulum] + KLMA_50121_OG_M1_M9_misf_G2 [endoplasmic reticulum] => 2 D-mannose [endoplasmic reticulum] + KLMA_50121_OG_M1_M9_misf_G3 [endoplasmic reticulum]

3575. KLMA 50121 OG M1 M9 cycle accumulation sec acc kar2p complex
   130 H2O[endoplasmic reticulum] + 130 ATP [endoplasmic reticulum] + KLMA_50121_OG_M1_M9_misf2 [endoplasmic reticulum] => 130 H+[endoplasmic reticulum] + 130 phosphate [endoplasmic reticulum] + 130 ADP [endoplasmic reticulum] + KLMA_50121_OG_M1_M9_misfolding_acc [endoplasmic reticulum]

3576. KLMA 50139 ERAD misfold sec Kar2p complex
   15 H2O[endoplasmic reticulum] + 15 ATP [endoplasmic reticulum] + KLMA_50139 [endoplasmic reticulum] => 15 H+[endoplasmic reticulum] + 15 phosphate [endoplasmic reticulum] + 15 ADP [endoplasmic reticulum] + KLMA_50139_misf [endoplasmic reticulum]

3577. KLMA 50139 cycle accumulation sec acc kar2p complex
   150 H2O[endoplasmic reticulum] + 150 ATP [endoplasmic reticulum] + KLMA_50139_misf2 [endoplasmic reticulum] => 150 H+[endoplasmic reticulum] + 150 phosphate [endoplasmic reticulum] + 150 ADP [endoplasmic reticulum] + KLMA_50139_misfolding_acc [endoplasmic reticulum]

3578. KLMA_50139_COPII_TransM_ERGL1B_sec_Sec12p_Sar1p_Sec23p_Sec24p_Bet1p_Bos1p_complex Pre budding complex forming for soluble proteins
   H2O[endoplasmic reticulum] + GTP [endoplasmic reticulum] + KLMA_50139 [endoplasmic reticulum] => H+[endoplasmic reticulum] + GDP [endoplasmic reticulum] + phosphate [endoplasmic reticulum] + KLMA_50139_COP_coated [endoplasmic reticulum]

3579. KLMA_50139_COPII_common_ERGLA_Sec12p_Sar1p_Sec23p_Sec24p_Erv29p COPII formation
   KLMA_50139_COP_coated [endoplasmic reticulum] => KLMA 50139 COP coated [cytoplasm]

3580. KLMA_50139_COPII_common_ERGLA_Ypt1p_Uso1p_bug1p_Bet3p_Bet5p_Trs20p_Trs23p_Trs31p_Trs33p COPII fusion
   H2O [cytoplasm] + GTP [cytoplasm] + KLMA 50139 COP coated [cytoplasm] => H+ [cytoplasm] + phosphate [cytoplasm] + GDP [cytoplasm] + KLMA_50139[Golgi] [Golgi]

3581. KLMA 50144 ERAD misfold sec Kar2p complex
   6 H2O[endoplasmic reticulum] + 6 ATP [endoplasmic reticulum] + KLMA_50144 [endoplasmic reticulum] => 6 H+[endoplasmic reticulum] + 6 phosphate [endoplasmic reticulum] + 6 ADP [endoplasmic reticulum] + KLMA_50144_misf [endoplasmic reticulum]

3582. KLMA 50144 cycle accumulation sec acc kar2p complex
   60 H2O[endoplasmic reticulum] + 60 ATP [endoplasmic reticulum] + KLMA_50144_misf2 [endoplasmic reticulum] => 60 H+[endoplasmic reticulum] + 60 phosphate [endoplasmic reticulum] + 60 ADP [endoplasmic reticulum] + KLMA_50144_misfolding_acc [endoplasmic reticulum]

3583. KLMA_50144_s_COPII_normal_ERGL1A_sec_Sec12p_Sar1p_Sec23p_Sec24p_Erv29p_Bet1p_Bos1p_complex Pre budding complex forming for soluble proteins
   H2O[endoplasmic reticulum] + GTP [endoplasmic reticulum] + KLMA_50144 [endoplasmic reticulum] => H+[endoplasmic reticulum] + GDP [endoplasmic reticulum] + phosphate [endoplasmic reticulum] + KLMA_50144_COP_coated [endoplasmic reticulum]

3584. KLMA_50144_COPII_common_ERGLA_Sec12p_Sar1p_Sec23p_Sec24p_Erv29p COPII formation
   KLMA_50144_COP_coated [endoplasmic reticulum] => KLMA 50144 COP coated [cytoplasm]

3585. KLMA_50144_COPII_common_ERGLA_Ypt1p_Uso1p_bug1p_Bet3p_Bet5p_Trs20p_Trs23p_Trs31p_Trs33p COPII fusion
   H2O [cytoplasm] + GTP [cytoplasm] + KLMA 50144 COP coated [cytoplasm] => H+ [cytoplasm] + phosphate [cytoplasm] + GDP [cytoplasm] + KLMA_50144[Golgi] [Golgi]

3586. KLMA_50177_ERNG_FLI_NG_Cwh41p_complex ER Glycan trimming I
   14 H2O[endoplasmic reticulum] + KLMA_50177_G3M9 [endoplasmic reticulum] => 14 D-glucose[endoplasmic reticulum] + KLMA_50177_G2M9 [endoplasmic reticulum]

3587. KLMA_50177_ERNG_FLII_NG_Rot2p_complex ER Glycan trimming II
   14 H2O[endoplasmic reticulum] + KLMA_50177_G2M9 [endoplasmic reticulum] => 14 D-glucose[endoplasmic reticulum] + KLMA_50177_G1M9 [endoplasmic reticulum]

3588. KLMA_50177_ERNG_FLIII_NG_Rot2p_complex ER Glycan trimming III
   14 H2O[endoplasmic reticulum] + KLMA_50177_G1M9 [endoplasmic reticulum] => 14 D-glucose[endoplasmic reticulum] + KLMA_50177_M9 [endoplasmic reticulum]

3589. KLMA_50177_ERNG_FLIV_NG_Mns1p_complex ER demanosylation I
   14 H2O[endoplasmic reticulum] + KLMA_50177_M9 [endoplasmic reticulum] => 14 D-mannose [endoplasmic reticulum] + KLMA_50177_M8 [endoplasmic reticulum]

3590. KLMA_50177_M8_COPII_TransM_ERGL1B_sec_Sec12p_Sar1p_Sec23p_Sec24p_Bet1p_Bos1p_complex Pre budding complex forming for soluble proteins
   H2O[endoplasmic reticulum] + GTP [endoplasmic reticulum] + KLMA_50177_M8 [endoplasmic reticulum] => H+[endoplasmic reticulum] + GDP [endoplasmic reticulum] + phosphate [endoplasmic reticulum] + KLMA_50177_M8_COP_coated [endoplasmic reticulum]

3591. KLMA_50177_M8_COPII_common_ERGLA_Sec12p_Sar1p_Sec23p_Sec24p_Erv29p COPII formation
   KLMA_50177_M8_COP_coated [endoplasmic reticulum] => KLMA 50177 M8 COP coated [cytoplasm]

3592. KLMA_50177_M8_COPII_common_ERGLA_Ypt1p_Uso1p_bug1p_Bet3p_Bet5p_Trs20p_Trs23p_Trs31p_Trs33p COPII fusion
   H2O [cytoplasm] + GTP [cytoplasm] + KLMA 50177 M8 COP coated [cytoplasm] => H+ [cytoplasm] + phosphate [cytoplasm] + GDP [cytoplasm] + KLMA 50177 M8[Golgi] [Golgi]

3593. KLMA 50177 M9 ERAD misfold sec Kar2p complex
   37 H2O[endoplasmic reticulum] + 37 ATP [endoplasmic reticulum] + KLMA_50177_M9 [endoplasmic reticulum] => 37 H+[endoplasmic reticulum] + 37 phosphate [endoplasmic reticulum] + 37 ADP [endoplasmic reticulum] + KLMA_50177_M9_misf [endoplasmic reticulum]

3594. KLMA_50177_M9_ER demanosylation_s_ERAD3A_sec_Mns1p_complex
   14 H2O[endoplasmic reticulum] + KLMA_50177_M9_misf_G1 [endoplasmic reticulum] => 14 D-mannose [endoplasmic reticulum] + KLMA_50177_M9_misf_G2 [endoplasmic reticulum]

3595. KLMA_50177_M9_ERNG_FL_NG_Htm1p_Pdi1P complex ER demanosylation
   14 H2O[endoplasmic reticulum] + KLMA_50177_M9_misf_G2 [endoplasmic reticulum] => 14 D-mannose [endoplasmic reticulum] + KLMA_50177_M9_misf_G3 [endoplasmic reticulum]

3596. KLMA_20085_GPI_the luminal part of the protein is attached to a GPI anchor via a phosphoethanolaminethe luminal part of the protein is attached to a GPI anchor via a phosphoethanolamine_GPIR_complex
   6-O-2-O-((2-aminoethyl)phosphoryl)-alpha-D-mannosyl-(1-2)-{alpha-D-mannosyl-2-O-((2-aminoethyl)phosphoryl)-(1-2)-alpha-D-mannosyl-(1-6)-2-O-((2-aminoethyl)phosphoryl)-alpha-D-mannosyl-(1-4)-alpha-D-glucosaminyl}-O-acyl-1-phosphatidyl-1D-myo-inositol [endoplasmic reticulum] + KLMA_20085 [endoplasmic reticulum] => H2O[endoplasmic reticulum] + KLMA_20085_GPI_G1 [endoplasmic reticulum]

3597. KLMA_20085_GPI_removes the acyl chain from the inositol_Bst1p
   KLMA_20085_GPI_G1 [endoplasmic reticulum] => palmitate [endoplasmic reticulum membrane] + KLMA_20085_GPI_G2 [endoplasmic reticulum]

3598. KLMA 50177 M9 cycle accumulation sec acc kar2p complex
   370 H2O[endoplasmic reticulum] + 370 ATP [endoplasmic reticulum] + KLMA_50177_M9_misf2 [endoplasmic reticulum] => 370 H+[endoplasmic reticulum] + 370 phosphate [endoplasmic reticulum] + 370 ADP [endoplasmic reticulum] + KLMA_50177_M9_misfolding_acc [endoplasmic reticulum]

3599. KLMA 50192 ERAD misfold sec Kar2p complex
   6 H2O[endoplasmic reticulum] + 6 ATP [endoplasmic reticulum] + KLMA_50192 [endoplasmic reticulum] => 6 H+[endoplasmic reticulum] + 6 phosphate [endoplasmic reticulum] + 6 ADP [endoplasmic reticulum] + KLMA_50192_misf [endoplasmic reticulum]

3600. KLMA 50192 cycle accumulation sec acc kar2p complex
   60 H2O[endoplasmic reticulum] + 60 ATP [endoplasmic reticulum] + KLMA_50192_misf2 [endoplasmic reticulum] => 60 H+[endoplasmic reticulum] + 60 phosphate [endoplasmic reticulum] + 60 ADP [endoplasmic reticulum] + KLMA_50192_misfolding_acc [endoplasmic reticulum]

3601. KLMA_50192_COPII_TransM_ERGL1B_sec_Sec12p_Sar1p_Sec23p_Sec24p_Bet1p_Bos1p_complex Pre budding complex forming for soluble proteins
   H2O[endoplasmic reticulum] + GTP [endoplasmic reticulum] + KLMA_50192 [endoplasmic reticulum] => H+[endoplasmic reticulum] + GDP [endoplasmic reticulum] + phosphate [endoplasmic reticulum] + KLMA_50192_COP_coated [endoplasmic reticulum]

3602. KLMA_50192_COPII_common_ERGLA_Sec12p_Sar1p_Sec23p_Sec24p_Erv29p COPII formation
   KLMA_50192_COP_coated [endoplasmic reticulum] => KLMA 50192 COP coated [cytoplasm]

3603. KLMA_50192_COPII_common_ERGLA_Ypt1p_Uso1p_bug1p_Bet3p_Bet5p_Trs20p_Trs23p_Trs31p_Trs33p COPII fusion
   H2O [cytoplasm] + GTP [cytoplasm] + KLMA 50192 COP coated [cytoplasm] => H+ [cytoplasm] + phosphate [cytoplasm] + GDP [cytoplasm] + KLMA_50192[Golgi] [Golgi]

3604. KLMA 50195 ERAD misfold sec Kar2p complex
   6 H2O[endoplasmic reticulum] + 6 ATP [endoplasmic reticulum] + KLMA_50195 [endoplasmic reticulum] => 6 H+[endoplasmic reticulum] + 6 phosphate [endoplasmic reticulum] + 6 ADP [endoplasmic reticulum] + KLMA_50195_misf [endoplasmic reticulum]

3605. KLMA 50195 cycle accumulation sec acc kar2p complex
   60 H2O[endoplasmic reticulum] + 60 ATP [endoplasmic reticulum] + KLMA_50195_misf2 [endoplasmic reticulum] => 60 H+[endoplasmic reticulum] + 60 phosphate [endoplasmic reticulum] + 60 ADP [endoplasmic reticulum] + KLMA_50195_misfolding_acc [endoplasmic reticulum]

3606. KLMA_50195_COPII_TransM_ERGL1B_sec_Sec12p_Sar1p_Sec23p_Sec24p_Bet1p_Bos1p_complex Pre budding complex forming for soluble proteins
   H2O[endoplasmic reticulum] + GTP [endoplasmic reticulum] + KLMA_50195 [endoplasmic reticulum] => H+[endoplasmic reticulum] + GDP [endoplasmic reticulum] + phosphate [endoplasmic reticulum] + KLMA_50195_COP_coated [endoplasmic reticulum]

3607. KLMA_50195_COPII_common_ERGLA_Sec12p_Sar1p_Sec23p_Sec24p_Erv29p COPII formation
   KLMA_50195_COP_coated [endoplasmic reticulum] => KLMA 50195 COP coated [cytoplasm]

3608. KLMA_50195_COPII_common_ERGLA_Ypt1p_Uso1p_bug1p_Bet3p_Bet5p_Trs20p_Trs23p_Trs31p_Trs33p COPII fusion
   H2O [cytoplasm] + GTP [cytoplasm] + KLMA 50195 COP coated [cytoplasm] => H+ [cytoplasm] + phosphate [cytoplasm] + GDP [cytoplasm] + KLMA_50195[Golgi] [Golgi]

3609. KLMA 50197 ERAD misfold sec Kar2p complex
   47 H2O[endoplasmic reticulum] + 47 ATP [endoplasmic reticulum] + KLMA_50197 [endoplasmic reticulum] => 47 H+[endoplasmic reticulum] + 47 phosphate [endoplasmic reticulum] + 47 ADP [endoplasmic reticulum] + KLMA_50197_misf [endoplasmic reticulum]

3610. KLMA 50197 cycle accumulation sec acc kar2p complex
   470 H2O[endoplasmic reticulum] + 470 ATP [endoplasmic reticulum] + KLMA_50197_misf2 [endoplasmic reticulum] => 470 H+[endoplasmic reticulum] + 470 phosphate [endoplasmic reticulum] + 470 ADP [endoplasmic reticulum] + KLMA_50197_misfolding_acc [endoplasmic reticulum]

3611. KLMA_50197_COPII_TransM_ERGL1B_sec_Sec12p_Sar1p_Sec23p_Sec24p_Bet1p_Bos1p_complex Pre budding complex forming for soluble proteins
   H2O[endoplasmic reticulum] + GTP [endoplasmic reticulum] + KLMA_50197 [endoplasmic reticulum] => H+[endoplasmic reticulum] + GDP [endoplasmic reticulum] + phosphate [endoplasmic reticulum] + KLMA_50197_COP_coated [endoplasmic reticulum]

3612. KLMA_50197_COPII_common_ERGLA_Sec12p_Sar1p_Sec23p_Sec24p_Erv29p COPII formation
   KLMA_50197_COP_coated [endoplasmic reticulum] => KLMA 50197 COP coated [cytoplasm]

3613. KLMA_50197_COPII_common_ERGLA_Ypt1p_Uso1p_bug1p_Bet3p_Bet5p_Trs20p_Trs23p_Trs31p_Trs33p COPII fusion
   H2O [cytoplasm] + GTP [cytoplasm] + KLMA 50197 COP coated [cytoplasm] => H+ [cytoplasm] + phosphate [cytoplasm] + GDP [cytoplasm] + KLMA_50197[Golgi] [Golgi]

3614. KLMA 50232 ERAD misfold sec Kar2p complex
   15 H2O[endoplasmic reticulum] + 15 ATP [endoplasmic reticulum] + KLMA_50232 [endoplasmic reticulum] => 15 H+[endoplasmic reticulum] + 15 phosphate [endoplasmic reticulum] + 15 ADP [endoplasmic reticulum] + KLMA_50232_misf [endoplasmic reticulum]

3615. KLMA 50232 cycle accumulation sec acc kar2p complex
   150 H2O[endoplasmic reticulum] + 150 ATP [endoplasmic reticulum] + KLMA_50232_misf2 [endoplasmic reticulum] => 150 H+[endoplasmic reticulum] + 150 phosphate [endoplasmic reticulum] + 150 ADP [endoplasmic reticulum] + KLMA_50232_misfolding_acc [endoplasmic reticulum]

3616. KLMA_50232_COPII_TransM_ERGL1B_sec_Sec12p_Sar1p_Sec23p_Sec24p_Bet1p_Bos1p_complex Pre budding complex forming for soluble proteins
   H2O[endoplasmic reticulum] + GTP [endoplasmic reticulum] + KLMA_50232 [endoplasmic reticulum] => H+[endoplasmic reticulum] + GDP [endoplasmic reticulum] + phosphate [endoplasmic reticulum] + KLMA_50232_COP_coated [endoplasmic reticulum]

3617. KLMA_50232_COPII_common_ERGLA_Sec12p_Sar1p_Sec23p_Sec24p_Erv29p COPII formation
   KLMA_50232_COP_coated [endoplasmic reticulum] => KLMA 50232 COP coated [cytoplasm]

3618. KLMA_50232_COPII_common_ERGLA_Ypt1p_Uso1p_bug1p_Bet3p_Bet5p_Trs20p_Trs23p_Trs31p_Trs33p COPII fusion
   H2O [cytoplasm] + GTP [cytoplasm] + KLMA 50232 COP coated [cytoplasm] => H+ [cytoplasm] + phosphate [cytoplasm] + GDP [cytoplasm] + KLMA_50232[Golgi] [Golgi]

3619. KLMA 50233 ERAD misfold sec Kar2p complex
   17 H2O[endoplasmic reticulum] + 17 ATP [endoplasmic reticulum] + KLMA_50233 [endoplasmic reticulum] => 17 H+[endoplasmic reticulum] + 17 phosphate [endoplasmic reticulum] + 17 ADP [endoplasmic reticulum] + KLMA_50233_misf [endoplasmic reticulum]

3620. KLMA 50233 cycle accumulation sec acc kar2p complex
   170 H2O[endoplasmic reticulum] + 170 ATP [endoplasmic reticulum] + KLMA_50233_misf2 [endoplasmic reticulum] => 170 H+[endoplasmic reticulum] + 170 phosphate [endoplasmic reticulum] + 170 ADP [endoplasmic reticulum] + KLMA_50233_misfolding_acc [endoplasmic reticulum]

3621. KLMA_50233_COPII_TransM_ERGL1B_sec_Sec12p_Sar1p_Sec23p_Sec24p_Bet1p_Bos1p_complex Pre budding complex forming for soluble proteins
   H2O[endoplasmic reticulum] + GTP [endoplasmic reticulum] + KLMA_50233 [endoplasmic reticulum] => H+[endoplasmic reticulum] + GDP [endoplasmic reticulum] + phosphate [endoplasmic reticulum] + KLMA_50233_COP_coated [endoplasmic reticulum]

3622. KLMA_50233_COPII_common_ERGLA_Sec12p_Sar1p_Sec23p_Sec24p_Erv29p COPII formation
   KLMA_50233_COP_coated [endoplasmic reticulum] => KLMA 50233 COP coated [cytoplasm]

3623. KLMA_50233_COPII_common_ERGLA_Ypt1p_Uso1p_bug1p_Bet3p_Bet5p_Trs20p_Trs23p_Trs31p_Trs33p COPII fusion
   H2O [cytoplasm] + GTP [cytoplasm] + KLMA 50233 COP coated [cytoplasm] => H+ [cytoplasm] + phosphate [cytoplasm] + GDP [cytoplasm] + KLMA_50233[Golgi] [Golgi]

3624. KLMA_50235_ERNG_FLI_NG_Cwh41p_complex ER Glycan trimming I
   4 H2O[endoplasmic reticulum] + KLMA_50235_G3M9 [endoplasmic reticulum] => 4 D-glucose[endoplasmic reticulum] + KLMA_50235_G2M9 [endoplasmic reticulum]

3625. KLMA_50235_ERNG_FLII_NG_Rot2p_complex ER Glycan trimming II
   4 H2O[endoplasmic reticulum] + KLMA_50235_G2M9 [endoplasmic reticulum] => 4 D-glucose[endoplasmic reticulum] + KLMA_50235_G1M9 [endoplasmic reticulum]

3626. KLMA_50235_ERNG_FLIII_NG_Rot2p_complex ER Glycan trimming III
   4 H2O[endoplasmic reticulum] + KLMA_50235_G1M9 [endoplasmic reticulum] => 4 D-glucose[endoplasmic reticulum] + KLMA_50235_M9 [endoplasmic reticulum]

3627. KLMA_50235_ERNG_FLIV_NG_Mns1p_complex ER demanosylation I
   4 H2O[endoplasmic reticulum] + KLMA_50235_M9 [endoplasmic reticulum] => 4 D-mannose [endoplasmic reticulum] + KLMA_50235_M8 [endoplasmic reticulum]

3628. KLMA_50235_M8_COPII_TransM_ERGL1B_sec_Sec12p_Sar1p_Sec23p_Sec24p_Bet1p_Bos1p_complex Pre budding complex forming for soluble proteins
   H2O[endoplasmic reticulum] + GTP [endoplasmic reticulum] + KLMA_50235_M8 [endoplasmic reticulum] => H+[endoplasmic reticulum] + GDP [endoplasmic reticulum] + phosphate [endoplasmic reticulum] + KLMA_50235_M8_COP_coated [endoplasmic reticulum]

3629. KLMA_50235_M8_COPII_common_ERGLA_Sec12p_Sar1p_Sec23p_Sec24p_Erv29p COPII formation
   KLMA_50235_M8_COP_coated [endoplasmic reticulum] => KLMA 50235 M8 COP coated [cytoplasm]

3630. KLMA_50235_M8_COPII_common_ERGLA_Ypt1p_Uso1p_bug1p_Bet3p_Bet5p_Trs20p_Trs23p_Trs31p_Trs33p COPII fusion
   H2O [cytoplasm] + GTP [cytoplasm] + KLMA 50235 M8 COP coated [cytoplasm] => H+ [cytoplasm] + phosphate [cytoplasm] + GDP [cytoplasm] + KLMA 50235 M8[Golgi] [Golgi]

3631. KLMA 50235 M9 ERAD misfold sec Kar2p complex
   17 H2O[endoplasmic reticulum] + 17 ATP [endoplasmic reticulum] + KLMA_50235_M9 [endoplasmic reticulum] => 17 H+[endoplasmic reticulum] + 17 phosphate [endoplasmic reticulum] + 17 ADP [endoplasmic reticulum] + KLMA_50235_M9_misf [endoplasmic reticulum]

3632. KLMA_50235_M9_ER demanosylation_s_ERAD3A_sec_Mns1p_complex
   4 H2O[endoplasmic reticulum] + KLMA_50235_M9_misf_G1 [endoplasmic reticulum] => 4 D-mannose [endoplasmic reticulum] + KLMA_50235_M9_misf_G2 [endoplasmic reticulum]

3633. KLMA_50235_M9_ERNG_FL_NG_Htm1p_Pdi1P complex ER demanosylation
   4 H2O[endoplasmic reticulum] + KLMA_50235_M9_misf_G2 [endoplasmic reticulum] => 4 D-mannose [endoplasmic reticulum] + KLMA_50235_M9_misf_G3 [endoplasmic reticulum]

3634. KLMA 50235 M9 cycle accumulation sec acc kar2p complex
   170 H2O[endoplasmic reticulum] + 170 ATP [endoplasmic reticulum] + KLMA_50235_M9_misf2 [endoplasmic reticulum] => 170 H+[endoplasmic reticulum] + 170 phosphate [endoplasmic reticulum] + 170 ADP [endoplasmic reticulum] + KLMA_50235_M9_misfolding_acc [endoplasmic reticulum]

3635. KLMA_50250_OG_M1_ERNG_FLI_NG_Cwh41p_complex ER Glycan trimming I
   6 H2O[endoplasmic reticulum] + KLMA_50250_OG_M1_G3M9 [endoplasmic reticulum] => 6 D-glucose[endoplasmic reticulum] + KLMA_50250_OG_M1_G2M9 [endoplasmic reticulum]

3636. KLMA_50250_OG_M1_ERNG_FLII_NG_Rot2p_complex ER Glycan trimming II
   6 H2O[endoplasmic reticulum] + KLMA_50250_OG_M1_G2M9 [endoplasmic reticulum] => 6 D-glucose[endoplasmic reticulum] + KLMA_50250_OG_M1_G1M9 [endoplasmic reticulum]

3637. KLMA_50250_OG_M1_ERNG_FLIII_NG_Rot2p_complex ER Glycan trimming III
   6 H2O[endoplasmic reticulum] + KLMA_50250_OG_M1_G1M9 [endoplasmic reticulum] => 6 D-glucose[endoplasmic reticulum] + KLMA_50250_OG_M1_M9 [endoplasmic reticulum]

3638. KLMA_50250_OG_M1_ERNG_FLIV_NG_Mns1p_complex ER demanosylation I
   6 H2O[endoplasmic reticulum] + KLMA_50250_OG_M1_M9 [endoplasmic reticulum] => 6 D-mannose [endoplasmic reticulum] + KLMA_50250_OG_M1_M8 [endoplasmic reticulum]

3639. KLMA_50250_OG_M1_M8_COPII_TransM_ERGL1B_sec_Sec12p_Sar1p_Sec23p_Sec24p_Bet1p_Bos1p_complex Pre budding complex forming for soluble proteins
   H2O[endoplasmic reticulum] + GTP [endoplasmic reticulum] + KLMA_50250_OG_M1_M8 [endoplasmic reticulum] => H+[endoplasmic reticulum] + GDP [endoplasmic reticulum] + phosphate [endoplasmic reticulum] + KLMA_50250_OG_M1_M8_COP_coated [endoplasmic reticulum]

3640. KLMA_50250_OG_M1_M8_COPII_common_ERGLA_Sec12p_Sar1p_Sec23p_Sec24p_Erv29p COPII formation
   KLMA_50250_OG_M1_M8_COP_coated [endoplasmic reticulum] => KLMA 50250 OG M1 M8 COP coated [cytoplasm]

3641. KLMA_50250_OG_M1_M8_COPII_common_ERGLA_Ypt1p_Uso1p_bug1p_Bet3p_Bet5p_Trs20p_Trs23p_Trs31p_Trs33p COPII fusion
   H2O [cytoplasm] + GTP [cytoplasm] + KLMA 50250 OG M1 M8 COP coated [cytoplasm] => H+ [cytoplasm] + phosphate [cytoplasm] + GDP [cytoplasm] + KLMA 50250 OG M1 M8[Golgi] [Golgi]

3642. KLMA 50250 OG M1 M9 ERAD misfold sec Kar2p complex
   23 H2O[endoplasmic reticulum] + 23 ATP [endoplasmic reticulum] + KLMA_50250_OG_M1_M9 [endoplasmic reticulum] => 23 H+[endoplasmic reticulum] + 23 phosphate [endoplasmic reticulum] + 23 ADP [endoplasmic reticulum] + KLMA_50250_OG_M1_M9_misf [endoplasmic reticulum]

3643. KLMA_50250_OG_M1_M9_ER demanosylation_s_ERAD3A_sec_Mns1p_complex
   6 H2O[endoplasmic reticulum] + KLMA_50250_OG_M1_M9_misf_G1 [endoplasmic reticulum] => 6 D-mannose [endoplasmic reticulum] + KLMA_50250_OG_M1_M9_misf_G2 [endoplasmic reticulum]

3644. KLMA_50250_OG_M1_M9_ERNG_FL_NG_Htm1p_Pdi1P complex ER demanosylation
   6 H2O[endoplasmic reticulum] + KLMA_50250_OG_M1_M9_misf_G2 [endoplasmic reticulum] => 6 D-mannose [endoplasmic reticulum] + KLMA_50250_OG_M1_M9_misf_G3 [endoplasmic reticulum]

3645. KLMA 50250 OG M1 M9 cycle accumulation sec acc kar2p complex
   230 H2O[endoplasmic reticulum] + 230 ATP [endoplasmic reticulum] + KLMA_50250_OG_M1_M9_misf2 [endoplasmic reticulum] => 230 H+[endoplasmic reticulum] + 230 phosphate [endoplasmic reticulum] + 230 ADP [endoplasmic reticulum] + KLMA_50250_OG_M1_M9_misfolding_acc [endoplasmic reticulum]

3646. KLMA_50267_ERNG_FLI_NG_Cwh41p_complex ER Glycan trimming I
   H2O[endoplasmic reticulum] + KLMA_50267_G3M9 [endoplasmic reticulum] => D-glucose[endoplasmic reticulum] + KLMA_50267_G2M9 [endoplasmic reticulum]

3647. KLMA_50267_ERNG_FLII_NG_Rot2p_complex ER Glycan trimming II
   H2O[endoplasmic reticulum] + KLMA_50267_G2M9 [endoplasmic reticulum] => D-glucose[endoplasmic reticulum] + KLMA_50267_G1M9 [endoplasmic reticulum]

3648. KLMA_50267_ERNG_FLIII_NG_Rot2p_complex ER Glycan trimming III
   H2O[endoplasmic reticulum] + KLMA_50267_G1M9 [endoplasmic reticulum] => D-glucose[endoplasmic reticulum] + KLMA_50267_M9 [endoplasmic reticulum]

3649. KLMA_50267_ERNG_FLIV_NG_Mns1p_complex ER demanosylation I
   H2O[endoplasmic reticulum] + KLMA_50267_M9 [endoplasmic reticulum] => D-mannose [endoplasmic reticulum] + KLMA_50267_M8 [endoplasmic reticulum]

3650. KLMA_50267_M8_COPII_TransM_ERGL1B_sec_Sec12p_Sar1p_Sec23p_Sec24p_Bet1p_Bos1p_complex Pre budding complex forming for soluble proteins
   H2O[endoplasmic reticulum] + GTP [endoplasmic reticulum] + KLMA_50267_M8 [endoplasmic reticulum] => H+[endoplasmic reticulum] + GDP [endoplasmic reticulum] + phosphate [endoplasmic reticulum] + KLMA_50267_M8_COP_coated [endoplasmic reticulum]

3651. KLMA_50267_M8_COPII_common_ERGLA_Sec12p_Sar1p_Sec23p_Sec24p_Erv29p COPII formation
   KLMA_50267_M8_COP_coated [endoplasmic reticulum] => KLMA 50267 M8 COP coated [cytoplasm]

3652. KLMA_50267_M8_COPII_common_ERGLA_Ypt1p_Uso1p_bug1p_Bet3p_Bet5p_Trs20p_Trs23p_Trs31p_Trs33p COPII fusion
   H2O [cytoplasm] + GTP [cytoplasm] + KLMA 50267 M8 COP coated [cytoplasm] => H+ [cytoplasm] + phosphate [cytoplasm] + GDP [cytoplasm] + KLMA 50267 M8[Golgi] [Golgi]

3653. KLMA 50267 M9 ERAD misfold sec Kar2p complex
   10 H2O[endoplasmic reticulum] + 10 ATP [endoplasmic reticulum] + KLMA_50267_M9 [endoplasmic reticulum] => 10 H+[endoplasmic reticulum] + 10 phosphate [endoplasmic reticulum] + 10 ADP [endoplasmic reticulum] + KLMA_50267_M9_misf [endoplasmic reticulum]

3654. KLMA_50267_M9_ER demanosylation_s_ERAD3A_sec_Mns1p_complex
   H2O[endoplasmic reticulum] + KLMA_50267_M9_misf_G1 [endoplasmic reticulum] => D-mannose [endoplasmic reticulum] + KLMA_50267_M9_misf_G2 [endoplasmic reticulum]

3655. KLMA_50267_M9_ERNG_FL_NG_Htm1p_Pdi1P complex ER demanosylation
   H2O[endoplasmic reticulum] + KLMA_50267_M9_misf_G2 [endoplasmic reticulum] => D-mannose [endoplasmic reticulum] + KLMA_50267_M9_misf_G3 [endoplasmic reticulum]

3656. KLMA 50267 M9 cycle accumulation sec acc kar2p complex
   100 H2O[endoplasmic reticulum] + 100 ATP [endoplasmic reticulum] + KLMA_50267_M9_misf2 [endoplasmic reticulum] => 100 H+[endoplasmic reticulum] + 100 phosphate [endoplasmic reticulum] + 100 ADP [endoplasmic reticulum] + KLMA_50267_M9_misfolding_acc [endoplasmic reticulum]

3657. KLMA 50271 ERAD misfold sec Kar2p complex
   9 H2O[endoplasmic reticulum] + 9 ATP [endoplasmic reticulum] + KLMA_50271 [endoplasmic reticulum] => 9 H+[endoplasmic reticulum] + 9 phosphate [endoplasmic reticulum] + 9 ADP [endoplasmic reticulum] + KLMA_50271_misf [endoplasmic reticulum]

3658. KLMA 50271 cycle accumulation sec acc kar2p complex
   90 H2O[endoplasmic reticulum] + 90 ATP [endoplasmic reticulum] + KLMA_50271_misf2 [endoplasmic reticulum] => 90 H+[endoplasmic reticulum] + 90 phosphate [endoplasmic reticulum] + 90 ADP [endoplasmic reticulum] + KLMA_50271_misfolding_acc [endoplasmic reticulum]

3659. KLMA_50271_COPII_TransM_ERGL1B_sec_Sec12p_Sar1p_Sec23p_Sec24p_Bet1p_Bos1p_complex Pre budding complex forming for soluble proteins
   H2O[endoplasmic reticulum] + GTP [endoplasmic reticulum] + KLMA_50271 [endoplasmic reticulum] => H+[endoplasmic reticulum] + GDP [endoplasmic reticulum] + phosphate [endoplasmic reticulum] + KLMA_50271_COP_coated [endoplasmic reticulum]

3660. KLMA_50271_COPII_common_ERGLA_Sec12p_Sar1p_Sec23p_Sec24p_Erv29p COPII formation
   KLMA_50271_COP_coated [endoplasmic reticulum] => KLMA 50271 COP coated [cytoplasm]

3661. KLMA_50271_COPII_common_ERGLA_Ypt1p_Uso1p_bug1p_Bet3p_Bet5p_Trs20p_Trs23p_Trs31p_Trs33p COPII fusion
   H2O [cytoplasm] + GTP [cytoplasm] + KLMA 50271 COP coated [cytoplasm] => H+ [cytoplasm] + phosphate [cytoplasm] + GDP [cytoplasm] + KLMA_50271[Golgi] [Golgi]

3662. KLMA 50278 ERAD misfold sec Kar2p complex
   15 H2O[endoplasmic reticulum] + 15 ATP [endoplasmic reticulum] + KLMA_50278 [endoplasmic reticulum] => 15 H+[endoplasmic reticulum] + 15 phosphate [endoplasmic reticulum] + 15 ADP [endoplasmic reticulum] + KLMA_50278_misf [endoplasmic reticulum]

3663. KLMA 50278 cycle accumulation sec acc kar2p complex
   150 H2O[endoplasmic reticulum] + 150 ATP [endoplasmic reticulum] + KLMA_50278_misf2 [endoplasmic reticulum] => 150 H+[endoplasmic reticulum] + 150 phosphate [endoplasmic reticulum] + 150 ADP [endoplasmic reticulum] + KLMA_50278_misfolding_acc [endoplasmic reticulum]

Subsystem: Transport